Valine, leucine and isoleucine degradation in an organism or community that the file does not name
Subsystem of bin2_IDBA_re-assembly_contigs.fa_assembly.RAST.mdl (vicru93/Community-scale-metabolic-modelling-in-AD), a genome-scale metabolic model of an organism or community that the file does not name. It holds 4 reactions and 5 genes.
The model file names no subsystems; reactions are grouped by the subsystem or pathway that their identifiers have in BiGG, VMH, KEGG or MetaCyc, so a group may be only a fragment of its pathway.

reaction | equation | compartment | EC | gene rule | PMID
Propanoyl-CoA:carbon-dioxide ligase (ADP-forming) | ATP + Propionyl-CoA + H2CO3 => ADP + Phosphate + H+ + D-methylmalonyl-CoA | cytosol | 6.4.1.3 | bin2_IDBA_re-assembly_contigs.fa_assembly.RAST.CDS.339 | -
L-Isoleucine:2-oxoglutarate aminotransferase | 2-Oxoglutarate + L-Isoleucine <=> L-Glutamate + 3MOP | cytosol | 2.6.1.42 | bin2_IDBA_re-assembly_contigs.fa_assembly.RAST.CDS.709_mRNA and bin2_IDBA_re-assembly_contigs.fa_assembly.RAST.CDS.1803_mRNA and bin2_IDBA_re-assembly_contigs.fa_assembly.RAST.CDS.709 and bin2_IDBA_re-assembly_contigs.fa_assembly.RAST.CDS.1803 | -
L-Valine:2-oxoglutarate aminotransferase | 2-Oxoglutarate + L-Valine <=> L-Glutamate + 3-Methyl-2-oxobutanoate | cytosol | 2.6.1.6, 2.6.1.42 | bin2_IDBA_re-assembly_contigs.fa_assembly.RAST.CDS.709_mRNA and bin2_IDBA_re-assembly_contigs.fa_assembly.RAST.CDS.1803_mRNA and bin2_IDBA_re-assembly_contigs.fa_assembly.RAST.CDS.709 and bin2_IDBA_re-assembly_contigs.fa_assembly.RAST.CDS.1803 | -
L-Leucine:2-oxoglutarate aminotransferase | 2-Oxoglutarate + L-Leucine <=> L-Glutamate + 4MOP | cytosol | 2.6.1.6, 2.6.1.67, 2.6.1.42 | bin2_IDBA_re-assembly_contigs.fa_assembly.RAST.CDS.709_mRNA and bin2_IDBA_re-assembly_contigs.fa_assembly.RAST.CDS.1803_mRNA and bin2_IDBA_re-assembly_contigs.fa_assembly.RAST.CDS.709 and bin2_IDBA_re-assembly_contigs.fa_assembly.RAST.CDS.1803 | -